Cardiolipin Biosynthesis CL(15:0/i-17:0/i-21:0/i-24:0) (SMP0223316)

Organism: Homo sapiens
Category: Metabolic

Reactions among these elements:
1. Dihydroxyacetone phosphate + NADH => Glycerol 3-phosphate + NAD; catalysed by Glycerol-3-phosphate dehydrogenase [NAD(+)], cytoplasmic (GPD1)
2. CDP-DG(15:0/15:0) + Glycerol 3-phosphate => PGP(15:0/15:0) + Cytidine monophosphate; catalysed by CDP-diacylglycerol--glycerol-3-phosphate 3-phosphatidyltransferase, mitochondrial

Proteins:
Glycerol-3-phosphate dehydrogenase [NAD(+)], cytoplasmic (GPD1, P21695); 1-Acyl-sn-glycerol-3-phosphate acyltransferase epsilon (AGPAT5, Q9NUQ2); Phosphatidate cytidylyltransferase 2 (CDS2, O95674); CDP-diacylglycerol--glycerol-3-phosphate 3-phosphatidyltransferase, mitochondrial (PGS1, Q32NB8); Phosphatidylglycerophosphatase and protein-tyrosine phosphatase 1 (PTPMT1, Q8WUK0); Cardiolipin synthase (CRLS1, Q9UJA2); Glycerol-3-phosphate acyltransferase

Genes in the diagram:
GPAM

Metabolites:
CDP-DG(15:0/15:0); Coenzyme A; Cytidine monophosphate; Cytidine triphosphate; Dihydroxyacetone phosphate; Glycerol 3-phosphate; Hydrogen Ion; LysoPA(15:0/0:0); NAD; NADH; Oleoyl-CoA; PA(15:0/15:0); PG(16:0/16:0); PGP(15:0/15:0); Phosphate; Pyrophosphate; Tetradecanoyl-CoA ; Water

Summary:
Cardiolipin (CL) is an important component of the inner mitochondrial membrane where it constitutes about 20% of the total lipid composition. It is essential for the optimal function of numerous enzymes that are involved in mitochondrial energy metabolism (Wikipedia). Cardiolipin biosynthesis occurs mainly in the mitochondria, but there also exists an alternative synthesis route for CDP-diacylglycerol that takes place in the endoplasmic reticulum. This second route may supplement this pathway. All membrane-localized enzymes are coloured dark green in the image. First, dihydroxyacetone phosphate (or glycerone phosphate) from glycolysis is used by the cytosolic enzyme glycerol-3-phosphate dehydrogenase [NAD(+)] to synthesize sn-glycerol 3-phosphate. Second, the mitochondrial outer membrane enzyme glycerol-3-phosphate acyltransferase esterifies an acyl-group to the sn-1 position of sn-glycerol 3-phosphate to form 1-acyl-sn-glycerol 3-phosphate (lysophosphatidic acid or LPA). Third, the enzyme 1-acyl-sn-glycerol-3-phosphate acyltransferase converts LPA into phosphatidic acid (PA or 1,2-diacyl-sn-glycerol 3-phosphate) by esterifying an acyl-group to the sn-2 position of the glycerol backbone. PA is then transferred to the inner mitochondrial membrane to continue cardiolipin synthesis. Fourth, magnesium-dependent phosphatidate cytidylyltransferase catalyzes the conversion of PA into CDP-diacylglycerol. Fifth, CDP-diacylglycerol--glycerol-3-phosphate 3-phosphatidyltransferase synthesizes phosphatidylglycerophosphate (PGP). Sixth, phosphatidylglycerophosphatase and protein-tyrosine phosphatase dephosphorylates PGP to form phosphatidylglycerol (PG). Last, cardiolipin synthase catalyzes the synthesis of cardiolipin by transferring a phosphatidyl group from a second CDP-diacylglycerol to PG. It requires a divalent metal cation cofactor.

References:
PMID 16678169, PMID 21173190, PMID 22409430, PMID 18238778, PMID 16460752, PMID 24549054, PMID 7772607, PMID 14702039, PMID 17974005